Lactobacillus gallinarum DSM 10532 = JCM 2011 (Tjmoutinho/Lactobacillus), a genome-scale metabolic model of Lactobacillus gallinarum DSM 10532 = JCM 2011: subsystems with one or two reactions
The model file names no subsystems; reactions are grouped by the subsystem or pathway that their identifiers have in BiGG, VMH, KEGG or MetaCyc, so a group may be only a fragment of its pathway.

Limonene and pinene degradation
- H2O + NAD + trans-2-Methyl-5-isopropylhexa-2,5-dienal ⇌ NADH + 2 H+ + trans-2-Methyl-5-isopropylhexa-2,5-dienoic acid in the cytosol. trans-2-Methyl-5-isopropylhexa-2,5-dienal dehydrogenase (EC 1.2.1.-), encoded by 1423748_._3_._peg_._762.
- H2O + NAD + cis-2-Methyl-5-isopropylhexa-2,5-dienal ⇌ NADH + 2 H+ + cis-2-Methyl-5-isopropylhexa-2,5-dienoic acid in the cytosol. cis-2-Methyl-5-isopropylhexa-2,5-dienal dehydrogenase (EC 1.2.1.-), encoded by 1423748_._3_._peg_._762.

S-adenosyl-L-methionine cycle I
- S-Ribosylhomocysteine → Homocysteine + 4-5-dihydroxy-2-3-pentanedione in the cytosol. S-ribosylhomocysteine lyase (EC 4.4.1.21), encoded by 1423748_._3_._peg_._1206.

Methane metabolism
- ATP + D-fructose-6-phosphate ⇌ ADP + H+ + D-fructose-1,6-bisphosphate in the cytosol. ATP:D-fructose-6-phosphate 1-phosphotransferase (EC 2.7.1.11), encoded by 1423748_._3_._peg_._1911 or (1423748_._3_._peg_._1982 or 1423748_._3_._peg_._1983).
- D-fructose-1,6-bisphosphate ⇌ Glycerone-phosphate + Glyceraldehyde3-phosphate in the cytosol. D-fructose-1,6-bisphosphate D-glyceraldehyde-3-phosphate-lyase (glycerone-phosphate-forming) (EC 4.1.2.13), encoded by 1423748_._3_._peg_._977.

Citrate cycle (TCA cycle)
- ATP + CoA + Citrate ⇌ ADP + Phosphate + Acetyl-CoA + Oxaloacetate in the cytosol. acetyl-CoA:oxaloacetate C-acetyltransferase [(pro-S)-carboxymethyl-forming, ADP-phosphorylating] (EC 2.3.3.8), encoded by 1423748_._3_._peg_._489.
- L-Malate ⇌ H2O + Fumarate in the cytosol. (S)-malate hydro-lyase (fumarate-forming) (EC 4.2.1.2), encoded by 1423748_._3_._peg_._1359.

(aminomethyl)phosphonate degradation
- H2O + PPi → 2 Phosphate + H+ in the cytosol. diphosphate phosphohydrolase (EC 3.6.1.1), encoded by 1423748_._3_._peg_._384.

beta-Alanine metabolism
- H2O + N-Acetyl-beta-alanine ⇌ Acetate + beta-Alanine in the cytosol. N-Acetyl-beta-alanine amidohydrolase (EC 3.5.1.21), encoded by 1423748_._3_._peg_._1796.

Phosphonate and phosphinate metabolism
- CTP + Ciliatine ⇌ PPi + H+ + CMPciliatine in the cytosol. CTP:ethanolamine-phosphate cytidylyltransferase (EC 2.7.7.14), encoded by 1423748_._3_._peg_._1278.

Taurine and hypotaurine metabolism
- ATP + Acetate ⇌ ADP + Acetylphosphate in the cytosol. ATP:acetate phosphotransferase (EC 2.7.2.1, 2.7.2.15), encoded by 1423748_._3_._peg_._1780 or 1423748_._3_._peg_._31 or 1423748_._3_._peg_._396 or 1423748_._3_._peg_._823.
- Phosphate + Acetyl-CoA ⇌ CoA + Acetylphosphate in the cytosol. acetyl-CoA:phosphate acetyltransferase (EC 2.3.1.8), encoded by 1423748_._3_._peg_._64.

pyruvate fermentation to opines
- H2O + NAD + beta-Alanopine ⇌ NADH + Pyruvate + H+ + beta-Alanine in the cytosol. N-(D-1-carboxyethyl)-beta-alanine:NAD+ oxidoreductase (beta-alanine-forming) (EC 1.5.1.26), encoded by 1423748_._3_._peg_._1373 or 1423748_._3_._peg_._502.

Phenylalanine metabolism
- NAD + CoA + Acetaldehyde ⇌ NADH + Acetyl-CoA + H+ in the cytosol. acetaldehyde:NAD+ oxidoreductase (CoA-acetylating) (EC 1.2.1.10), encoded by 1423748_._3_._peg_._1773.
- L-Phenylalanine + H+ → CO2 + Phenethylamine in the cytosol. L-phenylalanine carboxy-lyase (phenylethylamine-forming) (EC 4.1.1.28, 4.1.1.53), encoded by 1423748_._3_._peg_._685.

Fatty Acid Degradation
- 2 Acetyl-CoA ⇌ CoA + Acetoacetyl-CoA in the cytosol. Acetyl-CoA:acetyl-CoA C-acetyltransferase (EC 2.3.1.9), encoded by 1423748_._3_._peg_._1666 or 1423748_._3_._peg_._1666.
- NAD + 1-Alcohol ⇌ NADH + H+ + RCHO in the cytosol. primary_alcohol:NAD+ oxidoreductase (EC 1.1.1.1, 1.1.1.71), encoded by 1423748_._3_._peg_._1393 or 1423748_._3_._peg_._1394 or 1423748_._3_._peg_._1773.

L-proline biosynthesis II (from arginine)
- H2O + 2 H+ + Citrulline ⇌ CO2 + NH3 + Ornithine in the cytosol. L-Citrulline N5-carbamoyldihydrolase (EC 3.5.1.20), encoded by 1423748_._3_._peg_._682.

poly(ribitol phosphate) wall teichoic acid biosynthesis I (B. subtilis)
- UDP-N-acetyl-D-mannosamine + Undecaprenyl diphospho N-acetyl-glucosamine ⇌ UDP + N-Acetyl-beta-D-mannosaminyl-1,4-N-acetyl-D- glucosaminyldiphosphoundecaprenol in the cytosol. UDP-N-acetyl-D-mannosamine:N-acetyl-beta-D-glucosaminyldiphosphoundecaprenol beta-1,4-N-acetylmannosaminyltransferase (EC 2.4.1.187), encoded by 1423748_._3_._peg_._1569.

Steroid biosynthesis
- S-Adenosyl-L-methionine + Cycloartenol ⇌ S-Adenosyl-homocysteine + H+ + 24-Methylenecycloartanol in the cytosol. rxn07312 (EC 2.1.1.41), encoded by 1423748_._3_._peg_._503.
- S-Adenosyl-L-methionine + Zymosterol ⇌ S-Adenosyl-homocysteine + H+ + Fecosterol in the cytosol. S-Adenosyl-L-methionine:zymosterol C-methyltransferase (EC 2.1.1.41), encoded by 1423748_._3_._peg_._503.

fructan biosynthesis
- 2 Sucrose ⇌ D-Glucose + 1F-beta-D-Fructosylsucrose in the cytosol. sucrose:sucrose 1'-beta-D-fructosyltransferase (EC 2.4.1.99), encoded by 1423748_._3_._peg_._1571.

glycerol degradation I
- Glycerol [cytosol] ⇌ Glycerol [extracellular]. glycerol transport in/out via diffusion reversible, encoded by 1423748_._3_._peg_._1005.

citrate lyase activation
- ATP + Dephospho-CoA ⇌ Adenine + 2'-(5''-triphosphoribosyl)-3'-dephospho-CoA in the cytosol. ATP:3'-dephospho-CoA 5-triphosphoribosyltransferase (EC 2.4.2.52, 2.7.8.25), encoded by 1423748_._3_._peg_._11.

Clavulanic acid biosynthesis
- L-Arginine + Glyceraldehyde3-phosphate ⇌ Phosphate + H+ + L-N2-(2-Carboxyethyl)arginine in the cytosol. rxn03762 (EC 2.5.1.66), encoded by 1423748_._3_._peg_._1552.

Carbon fixation in photosynthetic organisms
- Sedoheptulose 1,7-bisphosphate ⇌ Glycerone-phosphate + D-Erythrose4-phosphate in the cytosol. Sedoheptulose 1,7-bisphosphate D-glyceraldehyde-3-phosphate-lyase (EC 4.1.2.-, 4.1.2.13), encoded by 1423748_._3_._peg_._977.
- Phosphate + D-fructose-6-phosphate → H2O + Acetylphosphate + D-Erythrose4-phosphate in the cytosol. D-fructose-6-phosphate D-erythrose-4-phosphate-lyase (adding phosphate; acetyl-phosphate-forming) (EC 4.1.2.22), encoded by 1423748_._3_._peg_._1635.

Synthesis and degradation of ketone bodies
- H2O + Acetyl-CoA + Acetoacetyl-CoA → CoA + H+ + HMG-CoA in the cytosol. acetyl-CoA:acetoacetyl-CoA C-acetyltransferase (thioester-hydrolysing, carboxymethyl-forming) (EC 2.3.3.10, 4.1.3.5), encoded by 1423748_._3_._peg_._1668.

Ether lipid metabolism
- CMP + 2 H+ + Plasmenylethanolamine ⇌ CDPethanolamine + 1-Alkenyl-2-acylglycerol in the cytosol. rxn07261 (EC 2.7.8.1), encoded by 1423748_._3_._peg_._170.
- CDPethanolamine + 1-Alkyl-2-acylglycerol ⇌ CMP + 2 H+ + 1-Alkyl-2-acylglycerophosphoethanolamine in the cytosol. CDPethanolamine:1-alkyl-2-acylglycerol ethanolaminephosphotransferase (EC 2.7.8.1), encoded by 1423748_._3_._peg_._170.

succinoglycan biosynthesis
- UDP-galactose + Undecaprenylphosphate ⇌ UMP + alpha-D-Galactosyl-diphosphoundecaprenol in the cytosol. UDP galactose:undecaprenyl-phosphate galactose phosphotransferase (EC 2.7.8.6), encoded by 1423748_._3_._peg_._1099.

Polycyclic aromatic hydrocarbon degradation
- H2O + NAD + 1-Hydroxy-2-naphthaldehyde ⇌ NADH + 2 H+ + 1-Hydroxy-2-naphthoate in the cytosol. rxn03921 (EC 1.2.1.-), encoded by 1423748_._3_._peg_._762.
- H2O + NAD + o-Formylbenzoic acid ⇌ NADH + 2 H+ + Phthalate in the cytosol. 2-formylbenzoate:NAD+ oxidoreductase (EC 1.2.1.78), encoded by 1423748_._3_._peg_._762.

Lysine degradation
- 2-Oxo-6-aminocaproate → H2O + H+ + delta1-Piperideine-2-carboxylate in the cytosol. 6-Amino-2-oxohexanoate cyclation, no gene assigned.
- H2O + NADP + Lysopine ⇌ NADPH + Pyruvate + L-Lysine + H+ in the cytosol. N2-(D-1-carboxylethyl)-L-lysine:NADP+ oxidoreductase (L-lysine-forming) (EC 1.5.1.16), encoded by 1423748_._3_._peg_._922.

Flavone and flavonol biosynthesis
- S-Adenosyl-L-methionine + Apigenin ⇌ S-Adenosyl-homocysteine + H+ + Acacetin in the cytosol. S-Adenosyl-L-methionine:5,7,4'-trihydroxyflavone 4'-O-methyltransferase (EC 2.1.1.75), encoded by 1423748_._3_._peg_._1749.

Butanoate metabolism
- ACTN ⇌ (S)-Acetoin in the cytosol. (R)-Acetoin racemase (EC 5.1.2.4), encoded by 1423748_._3_._peg_._782.

Streptomycin biosynthesis
- ATP + Streptomycin ⇌ ADP + Streptomycin 6-phosphate in the cytosol. ATP:streptomycin 6-phosphotransferase (EC 2.7.1.72), encoded by 1423748_._3_._peg_._1982 or 1423748_._3_._peg_._1983.
- NADP + dTDP-rhamnose ⇌ NADPH + H+ + dTDP-4-oxo-L-rhamnose in the cytosol. dTDP-6-deoxy-L-mannose:NADP+ 4-oxidoreductase (EC 1.1.1.133), encoded by 1423748_._3_._peg_._493 or 1423748_._3_._peg_._493.

rubber biosynthesis
- Isopentenyldiphosphate + Farnesyldiphosphate → PPi + H+ + trans,trans,cis-Geranylgeranyl diphosphate in the cytosol. Farnesyl diphosphate:Isopentenyl diphosphate farnesyl cistransferase (EC 2.5.1.-), encoded by 1423748_._3_._peg_._1742.

Nitrogen metabolism
- H2O + NADP + Nitrite ⇌ NADPH + H+ + Nitrate in the cytosol. nitrite:NADP+ oxidoreductase (EC 1.7.1.2, 1.7.1.3), encoded by 1423748_._3_._peg_._1932.

sophoraflavanone G biosynthesis
- DMAPP + Leachianone G ⇌ PPi + H+ + Sophoraflavanone G in the cytosol. dimethylallyl-diphosphate:leachianone-G 2''-dimethylallyltransferase (EC 2.5.1.71), encoded by 1423748_._3_._peg_._1250.

heterolactic fermentation
- NAD + 6-Phospho-D-gluconate ⇌ NADH + CO2 + D-Ribulose5-phosphate in the cytosol. rxn11040 (EC 1.1.1.343, 1.1.1.44), encoded by 1423748_._3_._peg_._2000.

ATP biosynthesis
- ADP [cytosol] + Phosphate [cytosol] + 4 H+ [extracellular] ⇌ H2O [cytosol] + ATP [cytosol] + 3 H+ [cytosol]. F(1)-ATPase (EC 3.6.3.14, 7.1.2.2), encoded by 1423748_._3_._peg_._3 and 1423748_._3_._peg_._4 and 1423748_._3_._peg_._5 and 1423748_._3_._peg_._6 and 1423748_._3_._peg_._7.

D-Alanine metabolism
- L-Alanine ⇌ D-Alanine in the cytosol. alanine racemase (EC 5.1.1.1), encoded by 1423748_._3_._peg_._245 or 1423748_._3_._peg_._455.
- ATP + 2 D-Alanine → ADP + Phosphate + H+ + Ala-Ala in the cytosol. D-AlanineD-Alanine ligase (ADP-forming) (EC 6.3.2.4), no gene assigned.

Lipopolysaccharide biosynthesis
- CTP + KDO → PPi + H+ + CMP-KDO in the cytosol. CTP:3-deoxy-D-manno-octulosonate cytidylyltransferase (EC 2.7.7.38), encoded by 1423748_._3_._peg_._1741.

superpathway of methylglyoxal degradation
- D-Lactate + Ubiquinone-8 → Pyruvate + Ubiquinol-8 in the cytosol. D-lactate dehydrogenase (EC 1.1.-.-, 1.1.2.4, 1.1.5.-), encoded by 1423748_._3_._peg_._1326.

aerobic respiration I (cytochrome c)
- NADH + H+ + Ubiquinone-8 → NAD + Ubiquinol-8 in the cytosol. dihydronicotinamide adenine dinucleotide-coenzyme Q reductase (EC 1.6.5.2, 1.6.5.3, 1.6.5.9), encoded by 1423748_._3_._peg_._838.

dibenzothiophene desulfurization
- H2O + 2'-Hydroxybiphenyl-2-sulfinate ⇌ Sulfite + 2-Biphenylol in the cytosol. 2'-hydroxybiphenyl-2-sulfinate sulfohydrolase (EC 3.13.1.3), encoded by 1423748_._3_._peg_._397.

lactose degradation II
- H2O + 3-Ketolactose ⇌ beta-D-Glucose + 3-Keto-beta-D-galactose in the cytosol. 3-Ketolactose galactohydrolase (EC 3.2.1.23), encoded by 1423748_._3_._peg_._1227.

Carotenoid biosynthesis
- Violaxanthin ⇌ Neoxanthin in the cytosol. violaxanthin-neoxanthin isomerase (epoxide-opening) (EC 5.3.99.9), encoded by 1423748_._3_._peg_._1515 or 1423748_._3_._peg_._557.
- 9'-cis-Neoxanthin ⇌ 9-cis-Violaxanthin in the cytosol. violaxanthin-neoxanthin isomerase (epoxide-opening) (EC 5.3.99.9), encoded by 1423748_._3_._peg_._1515 or 1423748_._3_._peg_._557.

Cyanoamino acid metabolism
- (Z)-Phenylacetaldehyde oxime ⇌ H2O + Benzyl cyanide in the cytosol. (Z)-phenylacetaldehyde-oxime hydro-lyase (EC 4.99.1.7), encoded by 1423748_._3_._peg_._245.

Metabolism of xenobiotics by cytochrome P450
- NADH + H+ + Chloral hydrate ⇌ H2O + NAD + Trichloroethanol in the cytosol. Trichloroethanol:NAD+ oxidoreductase (EC 1.1.1.1), encoded by 1423748_._3_._peg_._1393 or 1423748_._3_._peg_._1394 or 1423748_._3_._peg_._1773.

Glycerolipid metabolism
- ATP + Glycerol ⇌ ADP + H+ + Glycerol-3-phosphate in the cytosol. ATP:glycerol 3-phosphotransferase (EC 2.7.1.30), encoded by 1423748_._3_._peg_._393.
- NAD + Glycerol ⇌ NADH + H+ + D-Glyceraldehyde in the cytosol. Glycerol:NAD+ oxidoreductase (EC 1.1.1.-, 1.1.1.1, 1.1.1.21), encoded by 1423748_._3_._peg_._1393 or 1423748_._3_._peg_._1394 or 1423748_._3_._peg_._1773.

Ascorbate and aldarate metabolism
- Phosphate + H+ + GDP-L-galactose ⇌ GDP + L-Galactose 1-phosphate in the cytosol. rxn07493 (EC 2.7.7.-, 2.7.7.69), encoded by 1423748_._3_._peg_._1895.

Glycosphingolipid biosynthesis - ganglio series
- CMP-N-acetylneuraminate + GM3 ⇌ CMP + H+ + GD3 in the cytosol. CMP-N-acetylneuraminate:alpha-N-acetylneuraminyl-2,3-beta-D-galactoside alpha-2,8-N-acetylneuraminyltransferase (EC 2.4.99.8), encoded by 1423748_._3_._peg_._794.
- H2O + GM1 ⇌ Galactose + GM2 in the cytosol. D-Galactosyl-N-acetyl-D-galactosaminyl-(N-acetylneuraminyl)-D- galactosyl-D-glucosylceramide galactohydrolase (EC 3.2.1.23), encoded by 1423748_._3_._peg_._1227.

Benzoate degradation
- H+ + 4-Carboxymuconolactone → CO2 + 3-oxoadipate-enol-lactone in the cytosol. 4-Carboxymuconolactone carboxy-lyase (EC 4.1.1.44), encoded by 1423748_._3_._peg_._1781 or 1423748_._3_._peg_._951.
- H2O + NAD + CO2 + Quinol → NADH + O2 + 2 H+ + 4-Hydroxybenzoate in the cytosol. 4-hydroxybenzoate,NADH:oxygen oxidoreductase (1-hydroxylating, decarboxylating) (EC 1.14.13.64), no gene assigned.

vicianin bioactivation
- Mandelonitrile + Vicianose ⇌ H2O + (R)-Vicianin in the cytosol. rxn02604 (EC 3.2.1.119), encoded by 1423748_._3_._peg_._885.

L-lysine biosynthesis V
- NADPH + H+ + N2-Acetyl-L-aminoadipyl-delta-phosphate → NADP + Phosphate + N2-Acetyl-L-aminoadipate semialdehyde in the cytosol. rxn04658 (EC 1.2.1.-), encoded by 1423748_._3_._peg_._762.

Drug metabolism - other enzymes
- H2O + H+ + 5'-Deoxy-5-fluorocytidine ⇌ NH3 + Doxifluridine in the cytosol. 5'-deoxy-5-fluorocytidine aminohydrolase (EC 3.5.4.5), encoded by 1423748_._3_._peg_._797.

C5-Branched dibasic acid metabolism
- CO2 + 2-Oxobutyrate ⇌ H+ + Methyloxaloacetate in the cytosol. methyloxaloacetate carboxy-lyase (2-oxobutanoate-forming) (EC 4.1.1.3), encoded by 1423748_._3_._peg_._1160.

sedoheptulose bisphosphate bypass
- ATP + Sedoheptulose7-phosphate ⇌ ADP + H+ + Sedoheptulose 1,7-bisphosphate in the cytosol. ATP:Sedoheptulose 7-phosphate 1-phosphotransferase (EC 2.7.1.11), encoded by 1423748_._3_._peg_._1911 or (1423748_._3_._peg_._1982 or 1423748_._3_._peg_._1983).

pentose phosphate pathway (oxidative branch) I
- NADP + D-glucose-6-phosphate ⇌ NADPH + H+ + 6-phospho-D-glucono-1-5-lactone in the cytosol. D-glucose-6-phosphate:NADP+ 1-oxidoreductase (EC 1.1.1.363, 1.1.1.49), encoded by 1423748_._3_._peg_._629.

Folate biosynthesis
- ATP + L-Glutamate + Dihydropteroate → ADP + Phosphate + H+ + Dihydrofolate in the cytosol. 7,8-dihydropteroate:L-glutamate ligase (ADP-forming) (EC 6.3.2.12, 6.3.2.17), encoded by 1423748_._3_._peg_._158 and 1423748_._3_._peg_._158.
- ATP + L-Glutamate + Tetrahydrofolate → ADP + Phosphate + H+ + THF-L-glutamate in the cytosol. Tetrahydrofolate:L-glutamate gamma-ligase (ADP-forming) (EC 6.3.2.17), encoded by 1423748_._3_._peg_._158 and 1423748_._3_._peg_._158.

2'-deoxymugineic acid phytosiderophore biosynthesis
- 3 S-Adenosyl-L-methionine ⇌ 4 H+ + 3 5-Methylthioadenosine + Nicotianamine in the cytosol. S-adenosyl-L-methionine:S-adenosyl-L-methionine 3-amino-3-carboxypropyltransferase (EC 2.5.1.43), encoded by 1423748_._3_._peg_._1721.

superpathway of pentose and pentitol degradation
- D-Arabinonate ⇌ H2O + 2-Dehydro-3-deoxy-D-xylonate in the cytosol. D-Arabinonate hydro-lyase (EC 4.2.1.5), encoded by 1423748_._3_._peg_._1595 or 1423748_._3_._peg_._1690.

L-leucine degradation I
- NAD + CoA + 4MOP → NADH + CO2 + Isovaleryl-CoA in the cytosol. 4-methyl-2-oxopentanoate:NAD+ oxidoreductase (CoA-mehtylpropanoylating) (EC 1.2.1.25), no gene assigned.

enterobacterial common antigen biosynthesis
- UDP-N-acetylglucosamine + Undecaprenylphosphate → UMP + Undecaprenyl diphospho N-acetyl-glucosamine in the cytosol. UDP-N-acetyl-D-glucosamine:undecaprenyl-phosphate N-acetyl-D-glucosamine phosphotransferase (EC 2.7.8.33), no gene assigned.

superpathway of chorismate metabolism
- 1-4-Dihydroxy-2-naphthoate + Farnesylfarnesylgeraniol → CO2 + PPi + 2-Demethylmenaquinol 8 in the cytosol. 1,4-dihydroxy-2-naphthoate octaprenyltransferase (EC 2.5.1.74), no gene assigned.
- S-Adenosyl-L-methionine + 2-Demethylmenaquinol 8 → S-Adenosyl-homocysteine + H+ + Menaquinol 8 in the cytosol. S-adenosylmethione:2-demthylmenaquinole methyltransferase (menaquinone 8) (EC 2.1.1.163), no gene assigned.

L-isoleucine degradation I
- NAD + CoA + 3MOP → NADH + CO2 + 2-Methylbutyryl-CoA in the cytosol. (S)-3-methyl-2-oxopentanoate:NAD+ 2-oxidoreductase (CoA-methylbutanoylating) (EC 1.2.1.-, 1.2.1.25), no gene assigned.

heptadecane biosynthesis
- ATP + ocdca + ACP → PPi + AMP + 2 H+ + Octadecanoyl-ACP in the cytosol. stearate-[acyl-carrier-protein] ligase (EC 6.2.1.20), no gene assigned.

Fatty acid biosynthesis
- CoA + CO2 + Acetoacetyl-ACP → Acetyl-CoA + Malonyl-acyl-carrierprotein- in the cytosol. FabH (EC 2.3.1.180), no gene assigned.